Aromatic Compounds Degradation, B Ketoadipate pathway in an organism or community that the file does not name
Subsystem of Caulo_base (Unsaif/metabolic_modelling_advancements), a genome-scale metabolic model of an organism or community that the file does not name. It holds 16 reactions and 11 genes.
The model file names no subsystems; reactions are grouped by the subsystem or pathway that their identifiers have in BiGG, VMH, KEGG or MetaCyc, so a group may be only a fragment of its pathway.

1. 4-Coumarate:Coa Ligase (AMP-Forming) (4CMCOAS), EC 6.2.1.12
   ATP + CoA + Trans 4 Hydroxycinnamate => AMP + Diphosphate + P coumaroyl CoA C30H38N7O18P3S1  (cytosol)
   Genes: YP_002518819.1

2. Enoyl CoA hydratasealdolase (COCOAHA)
   H2O + P coumaroyl CoA C30H38N7O18P3S1 => Acetyl-CoA + 4-Hydroxybenzaldehyde  (cytosol)
   Genes: YP_002517857.1

3. 4 hydroxybenzoate NADPHoxygen oxidoreductase  3 hydroxylating (4HBHYOX), EC 1.14.13.33
   4-Hydroxybenzoate + H+ + NADPH + O2 => H2O + NADP+ + 3,4-Dihydroxybenzoate  (cytosol)
   Genes: YP_002517860.1

4. Protocatechuate 3 4 dioxygenase (PCADYOX), EC 1.13.11.3
   O2 + 3,4-Dihydroxybenzoate => 2 H+ + Cis,cis-Butadiene-1,2,4-tricarboxylate  (cytosol)
   Genes: YP_002517864.1 and YP_002517865.1

5. MUCCY kt (MUCCY_kt), EC 5.5.1.2
   H+ + Cis,cis-Butadiene-1,2,4-tricarboxylate => 4-Carboxymuconolactone  (cytosol)
   Genes: YP_002517866.1

6. 4CMLCL kt (4CMLCL_kt), EC 4.1.1.44
   H+ + 4-Carboxymuconolactone => CO2 + 5-Oxo-4,5-dihydrofuran-2-acetate  (cytosol)

7. 3-oxoadipate enol-lactone hydrolase (OXOAEL), EC 3.1.1.24
   H2O + 5-Oxo-4,5-dihydrofuran-2-acetate => H+ + 3-Oxoadipate  (cytosol)
   Genes: YP_002517867.1

8. Feruloyl coenzyme A synthetase  AMP forming (CAFFCOA), EC 6.2.1.12
   ATP + CoA + 3,4-Dihydroxy-trans-cinnamate => AMP + Diphosphate + Caffeoyl-CoA  (cytosol)
   Genes: YP_002518819.1

9. Enoyl CoA hydratasealdolase (CACOAHA)
   H2O + Caffeoyl-CoA => Acetyl-CoA + 3,4-dihydroxybenzaldehyde  (cytosol)
   Genes: YP_002517857.1

10. VNDH 3 (VNDH_3)
   H2O + NAD+ + 3,4-dihydroxybenzaldehyde => 2 H+ + NADH + 3,4-Dihydroxybenzoate  (cytosol)
   Genes: YP_002517858.1

11. Coniferyl alcohol dehydrogenase (COALCDH)
   NAD+ + Coniferol => H+ + NADH + Coniferyl aldehyde  (cytosol)

12. Coniferyl aldehyde dehydrogenase (COALDDH), EC 1.2.1.68
   H2O + NAD+ + Coniferyl aldehyde => 2 H+ + NADH + Ferulate  (cytosol)
   Genes: YP_002517298.1

13. Feruloyl coenzyme A synthetase  AMP forming (FERULCOAS), EC 6.2.1.34
   ATP + CoA + Ferulate => AMP + Diphosphate + Feruloyl-CoA  (cytosol)
   Genes: YP_002518819.1

14. Enoyl coa hydratasealdolase (FCOAHA), EC 4.1.2.41
   H2O + Feruloyl-CoA => Acetyl-CoA + Vanillin  (cytosol)
   Genes: YP_002517857.1

15. VanillinNAD oxidoreductase (VNDH), EC 1.2.1.67
   H2O + NAD+ + Vanillin => 2 H+ + NADH + Vanillate  (cytosol)
   Genes: YP_002517858.1

16. Vanillateoxygen oxidoreductase  demethylating (VNTDM), EC 1.14.13.82
   H+ + NADH + O2 + Vanillate => Formaldehyde + H2O + NAD+ + 3,4-Dihydroxybenzoate  (cytosol)
   Genes: YP_002517849.1 and YP_002517850.1

Genes: YP_002518819.1, YP_002517860.1, YP_002517857.1, YP_002517298.1, YP_002517866.1, YP_002517867.1, YP_002517864.1, YP_002517865.1, YP_002517858.1, YP_002517849.1, YP_002517850.1